EMBL GEMs Oceanobacillus picturae S1: Butanoate metabolism
Organism: Oceanobacillus picturae S1
6 reactions and 6 genes.
The model file names no subsystems; reactions are grouped by the subsystem or pathway that their identifiers have in BiGG, VMH, KEGG or MetaCyc, so a group may be only a fragment of its pathway.

1. R R  butanediol dehydrogenase, EC 1.1.1.4
   Nicotinamide adenine dinucleotide + R R 2 3 Butanediol <-> H+ + Nicotinamide adenine dinucleotide - reduced + R Acetoin  (cytosol)
   Genes: WP_036575751.1

2. Acetoin dehydrogenase, EC 1.1.1.303
   Nicotinamide adenine dinucleotide + R Acetoin -> H+ + Nicotinamide adenine dinucleotide - reduced + Diacetyl  (cytosol)
   Genes: WP_036575719.1

3. Acetoin dehydrogenase
   Nicotinamide adenine dinucleotide phosphate + R Acetoin -> H+ + Nicotinamide adenine dinucleotide phosphate - reduced + Diacetyl  (cytosol)
   Genes: WP_036575719.1

4. Butyrate kinase, EC 2.7.2.7
   ATP + Butyrate (n-C4:0) -> ADP + Butanoyl phosphate  (cytosol)
   Genes: WP_036576278.1

5. Phosphate butyryltransferase, EC 2.3.1.19
   Butanoyl-CoA + Phosphate <-> Coenzyme A + Butanoyl phosphate  (cytosol)
   Genes: WP_036578546.1 or WP_051557615.1

6. HCO3 equilibration reaction, EC 4.2.1.1
   CO2 + H2O <-> H+ + Bicarbonate  (cytosol)
   Genes: WP_036578157.1 (can also be spontaneous)